Pathway: Amino sugar and nucleotide sugar metabolism - Paenibacillus sp. E222
KEGG pathway pezz00520
Organism: Paenibacillus sp. E222 (Prokaryotes > Bacteria > Bacilli > Paenibacillus)
The steps and any description are KEGG's general ones. This genome's genes are matched to them by orthology.
Class: Metabolism > Glycan biosynthesis and metabolism

[UDP-MurNAc biosynthesis, Fru-6P => UDP-MurNAc (module M00995, complete in this genome)]
1. D-Fructose 6-phosphate => D-Glucosamine 6-phosphate. L-Glutamine + D-Fructose 6-phosphate <=> L-Glutamate + D-Glucosamine 6-phosphate (R00768, EC 2.6.1.16). Catalysed by glutamine---fructose-6-phosphate transaminase (isomerizing): glmS (HW560_09605), HW560_23315.
2. D-Glucosamine 6-phosphate <=> alpha-D-Glucosamine 1-phosphate. alpha-D-Glucosamine 1-phosphate <=> D-Glucosamine 6-phosphate (R02060, EC 5.4.2.10). Catalysed by phosphoglucosamine mutase: HW560_09595.
3. alpha-D-Glucosamine 1-phosphate => N-Acetyl-alpha-D-glucosamine 1-phosphate. Acetyl-CoA + alpha-D-Glucosamine 1-phosphate <=> CoA + N-Acetyl-alpha-D-glucosamine 1-phosphate (R05332, EC 2.3.1.157). Catalysed by bifunctional UDP-N-acetylglucosamine pyrophosphorylase / glucosamine-1-phosphate N-acetyltransferase: glmU (HW560_05190).
4. N-Acetyl-alpha-D-glucosamine 1-phosphate => UDP-N-acetyl-alpha-D-glucosamine. UTP + N-Acetyl-alpha-D-glucosamine 1-phosphate <=> Diphosphate + UDP-N-acetyl-alpha-D-glucosamine (R00416, EC 2.7.7.23). Catalysed by bifunctional UDP-N-acetylglucosamine pyrophosphorylase / glucosamine-1-phosphate N-acetyltransferase: glmU.
5. UDP-N-acetyl-alpha-D-glucosamine => UDP-N-acetyl-3-(1-carboxyvinyl)-D-glucosamine. Phosphoenolpyruvate + UDP-N-acetyl-alpha-D-glucosamine <=> UDP-N-acetyl-3-(1-carboxyvinyl)-D-glucosamine + Orthophosphate (R00660, EC 2.5.1.7). Catalysed by UDP-N-acetylglucosamine 1-carboxyvinyltransferase: HW560_04770, murA (HW560_08555), murA (HW560_15290).
6. UDP-N-acetyl-3-(1-carboxyvinyl)-D-glucosamine => UDP-N-acetylmuramate. UDP-N-acetylmuramate + NAD+ <=> UDP-N-acetyl-3-(1-carboxyvinyl)-D-glucosamine + NADH + H+ (R03191, EC 1.3.1.98). Catalysed by UDP-N-acetylmuramate dehydrogenase: murB (HW560_15285), murB (HW560_23525). Alternatively: UDP-N-acetylmuramate + NADP+ <=> UDP-N-acetyl-3-(1-carboxyvinyl)-D-glucosamine + NADPH + H+ (R03192, EC 1.3.1.98). Catalysed by UDP-N-acetylmuramate dehydrogenase: murB.

[UDP-Glc biosynthesis, Glc => UDP-Glc (module M00549, complete in this genome)]
1. alpha-D-Glucose => alpha-D-Glucose 6-phosphate. ATP + alpha-D-Glucose <=> ADP + alpha-D-Glucose 6-phosphate (R01786, EC 2.7.1.2). Catalysed by glucokinase: HW560_04535, HW560_14415.
2. alpha-D-Glucose 6-phosphate <=> D-Glucose 1-phosphate. D-Glucose 1-phosphate <=> alpha-D-Glucose 6-phosphate (R00959, EC 5.4.2.2). Catalysed by phosphoglucomutase: HW560_08600.
3. D-Glucose 1-phosphate <=> UDP-glucose. UTP + D-Glucose 1-phosphate <=> Diphosphate + UDP-glucose (R00289, EC 2.7.7.9). Catalysed by UTP--glucose-1-phosphate uridylyltransferase: galU (HW560_09035), galU (HW560_24625), galU (HW560_31950).

[UDP-Gal biosynthesis, Gal => UDP-Gal (module M00554, complete in this genome)]
1. alpha-D-Galactose => alpha-D-Galactose 1-phosphate. ATP + alpha-D-Galactose <=> ADP + alpha-D-Galactose 1-phosphate (R01092, EC 2.7.1.6). Catalysed by galactokinase: HW560_00180, HW560_12690.
2. alpha-D-Galactose 1-phosphate <=> UDP-alpha-D-galactose. UDP-glucose + alpha-D-Galactose 1-phosphate <=> D-Glucose 1-phosphate + UDP-alpha-D-galactose (R00955, EC 2.7.7.12). Catalysed by UDPglucose--hexose-1-phosphate uridylyltransferase: HW560_12700.

[UDP-Xyl/L-Ara biosynthesis, UDP-Glc => UDP-Xyl => UDP-L-Ala (module M00997, partly present)]
1. UDP-glucose => UDP-glucuronate. UDP-glucose + H2O + 2 NAD+ <=> UDP-glucuronate + 2 NADH + 2 H+ (R00286, EC 1.1.1.22). Catalysed by UDPglucose 6-dehydrogenase: HW560_31890.
2. UDP-glucuronate => UDP-D-xylose. UDP-glucuronate <=> UDP-D-xylose + CO2 (R01384, EC 4.1.1.35). Catalysed by UDP-glucuronate decarboxylase: HW560_31940.
3. UDP-D-xylose <=> UDP-L-arabinose. Reaction R01473. No gene is listed for this step.

[GDP-Man biosynthesis, Fru-6P => GDP-Man (module M01000, partly present)]
1. D-Fructose 6-phosphate <=> D-Mannose 6-phosphate. D-Mannose 6-phosphate <=> D-Fructose 6-phosphate (R00772, EC 5.3.1.8). Catalysed by mannose-6-phosphate isomerase: HW560_29485; mannose-1-phosphate guanylyltransferase / mannose-6-phosphate isomerase: HW560_21250.
2. D-Mannose 6-phosphate <=> D-Mannose 1-phosphate. Reaction R01818. No gene is listed for this step.
3. D-Mannose 1-phosphate <=> GDP-mannose. GTP + D-Mannose 1-phosphate <=> Diphosphate + GDP-mannose (R00885, EC 2.7.7.13). Catalysed by mannose-1-phosphate guanylyltransferase: HW560_31895; mannose-1-phosphate guanylyltransferase / mannose-6-phosphate isomerase: HW560_21250.

[Further reactions]
  1,6-Anhydro-N-acetyl-beta-muramate => N-Acetylmuramic acid 6-phosphate. ATP + 1,6-Anhydro-N-acetyl-beta-muramate + H2O <=> ADP + N-Acetylmuramic acid 6-phosphate (R12755, EC 2.7.1.170). Catalysed by anhydro-N-acetylmuramic acid kinase: HW560_03585.
  UDP-glucose <=> UDP-alpha-D-galactose (R00291, EC 5.1.3.2). Catalysed by UDP-glucose 4-epimerase: galE (HW560_12695).
  D-Glucosamine 6-phosphate => D-Fructose 6-phosphate. D-Glucosamine 6-phosphate + H2O <=> D-Fructose 6-phosphate + Ammonia (R00765, EC 3.5.99.6). Catalysed by glucosamine-6-phosphate deaminase: nagB (HW560_11840), HW560_14180.
  UDP-N-acetyl-alpha-D-glucosamine <=> UDP-N-acetyl-D-mannosamine (R00420, EC 5.1.3.14). Catalysed by UDP-N-acetylglucosamine 2-epimerase (non-hydrolysing): wecB (HW560_08495), wecB (HW560_11610).
  Chitin => N-Acetyl-D-glucosamine. Chitin + H2O <=> N-Acetyl-D-glucosamine + Chitin (R01206, EC 3.2.1.14). Catalysed by chitinase: HW560_06625, HW560_08450, HW560_32345.
  N-Acetyl-D-mannosamine 6-phosphate <=> N-Acetyl-D-glucosamine 6-phosphate. N-Acetyl-D-glucosamine 6-phosphate <=> N-Acetyl-D-mannosamine 6-phosphate (R02087, EC 5.1.3.9). Catalysed by N-acylglucosamine-6-phosphate 2-epimerase: HW560_14405.
  N-Acetyl-D-glucosamine 6-phosphate => D-Glucosamine 6-phosphate. N-Acetyl-D-glucosamine 6-phosphate + H2O <=> D-Glucosamine 6-phosphate + Acetate (R02059, EC 3.5.1.25). Catalysed by N-acetylglucosamine-6-phosphate deacetylase: nagA (HW560_11845), HW560_14185.
  Chitin => Chitobiose. Chitin + H2O <=> Chitobiose + Chitin (R02334, EC 3.2.1.14). Catalysed by chitinase: HW560_06625, HW560_08450, HW560_32345.
  Chitobiose => N-Acetyl-D-glucosamine. Chitobiose + H2O <=> 2 N-Acetyl-D-glucosamine (R00022, EC 3.2.1.52). Catalysed by beta-N-acetylhexosaminidase: nagZ (HW560_03535), nagZ (HW560_14195), nagZ (HW560_16745), HW560_19860, HW560_21110, nagZ (HW560_25010).
  N-Acetylmuramic acid 6-phosphate <=> N-Acetyl-D-glucosamine 6-phosphate. (R)-Lactate + N-Acetyl-D-glucosamine 6-phosphate <=> N-Acetylmuramic acid 6-phosphate + H2O (R08555, EC 4.2.1.126). Catalysed by N-acetylmuramic acid 6-phosphate etherase: murQ (HW560_03575).
  alpha-D-Glucose 6-phosphate <=> beta-D-Fructose 6-phosphate (R02740, EC 5.3.1.9). Catalysed by glucose-6-phosphate isomerase: HW560_31245.
  alpha-D-Glucose 6-phosphate <=> D-Fructose 6-phosphate (R13199, EC 5.3.1.9). Catalysed by glucose-6-phosphate isomerase: HW560_31245.
  D-Glucose 1-phosphate <=> ADP-glucose. ATP + D-Glucose 1-phosphate <=> Diphosphate + ADP-glucose (R00948, EC 2.7.7.27). Catalysed by glucose-1-phosphate adenylyltransferase: HW560_19180, glgD (HW560_25400), HW560_25405.
  D-Glucose 1-phosphate <=> CDP-glucose. CTP + D-Glucose 1-phosphate <=> Diphosphate + CDP-glucose (R00956, EC 2.7.7.33). Catalysed by glucose-1-phosphate cytidylyltransferase: rfbF (HW560_08805).
  D-Glucose 1-phosphate => dTDP-glucose. dTTP + D-Glucose 1-phosphate <=> Diphosphate + dTDP-glucose (R02328, EC 2.7.7.24). Catalysed by glucose-1-phosphate thymidylyltransferase: HW560_11385.
  1,4-beta-D-Xylan => D-Xylose. D-Xylose + 1,4-beta-D-Xylan <=> 1,4-beta-D-Xylan + H2O (R01433, EC 3.2.1.37). Catalysed by xylan 1,4-beta-xylosidase: HW560_13085, HW560_20420, HW560_21795, HW560_22205, HW560_32335, HW560_32980; xylan 1,4-beta-xylosidase: HW560_22465.
  Arabinan => L-Arabinose. Arabinan + H2O <=> Arabinan + L-Arabinose (R01762, EC 3.2.1.55). Catalysed by alpha-L-arabinofuranosidase: HW560_04815, HW560_20570, HW560_32410; arabinoxylan arabinofuranohydrolase: HW560_14135, HW560_20010.
  D-Fructose => D-Fructose 6-phosphate. ATP + D-Fructose <=> ADP + D-Fructose 6-phosphate (R00760, EC 2.7.1.4). Catalysed by fructokinase: HW560_07645, HW560_29170.
  D-Glucose => alpha-D-Glucose 6-phosphate. Protein N(pi)-phospho-L-histidine + D-Glucose <=> Protein histidine + alpha-D-Glucose 6-phosphate (R02738, EC 2.7.1.199). Catalysed by glucose PTS system EIICBA or EIICB component: HW560_12730, HW560_16050.

[Modules complete in this genome]
  UDP-Glc biosynthesis, Glc => UDP-Glc (M00549)
  UDP-Gal biosynthesis, Gal => UDP-Gal (M00554)
  UDP-GlcNAc biosynthesis, prokaryotes, Fru-6P => UDP-GlcNAc (M00909)
  UDP-MurNAc biosynthesis, Fru-6P => UDP-MurNAc (M00995)
